One subsystem of Staphylococcus aureus subsp. aureus N315 SEED model (ModelSEED/ProjectNotebooks), a genome-scale metabolic model of Staphylococcus aureus subsp. aureus N315: 5 reactions and 4 genes.
The model file names no subsystems; reactions are grouped by the subsystem or pathway that their identifiers have in BiGG, VMH, KEGG or MetaCyc, so a group may be only a fragment of its pathway.

1. succinyl-CoA:enzyme N6-(dihydrolipoyl)lysine S-succinyltransferase, EC 2.3.1.61
   CoA + S-Succinyldihydrolipoamide -> Succinyl-CoA + Dihydrolipoamide  (cytosol)
   Genes: peg.1287

2. (S)-Malate hydro-lyase, EC 4.2.1.2
   L-Malate <-> H2O + Fumarate  (cytosol)
   Genes: peg.1720

3. (S)-malate:NAD+ oxidoreductase, EC 1.1.1.37
   NAD + L-Malate <-> NADH + Oxaloacetate + H+  (cytosol)
   Genes: unknown gene

4. Citrate oxaloacetate-lyase ((pro-3S)-CH2COO- -> acetyl-CoA), EC 2.3.3.1
   H2O + Acetyl-CoA + Oxaloacetate -> CoA + H+ + Citrate  (cytosol)
   Genes: peg.1568

5. Pyruvate:carbon-dioxide ligase (ADP-forming), EC 6.4.1.1
   ATP + Pyruvate + H2CO3 -> ADP + Phosphate + Oxaloacetate + H+  (cytosol)
   Genes: peg.994

Genes: peg.1287, peg.1568, peg.1720, peg.994

Subsystem: Citrate cycle (TCA cycle)